Leifsonia xyli subsp. xyli str. CTCB07 (ModelSEED/ProjectNotebooks), a genome-scale metabolic model of Leifsonia xyli subsp. xyli str. CTCB07: subsystems with one or two reactions
The model file names no subsystems; reactions are grouped by the subsystem or pathway that their identifiers have in BiGG, VMH, KEGG or MetaCyc, so a group may be only a fragment of its pathway.

Lysine degradation
1. 6-Amino-2-oxohexanoate cyclation (rxn02916)
   2-Oxo-6-aminocaproate -> delta1-Piperideine-2-carboxylate + H2O + H+  (cytosol)
   Genes: none (spontaneous)
2. Butanoyl-CoA:(acceptor) 2,3-oxidoreductase (rxn00868), EC 1.3.1.44, 1.3.8.1
   H+ + Crotonyl-CoA + NADH -> Butyryl-CoA + NAD  (cytosol)
   Genes: peg_969

Pyruvate metabolism
1. (S)-Malate:(acceptor) oxidoreductase (rxn00935), EC 1.1.5.4
   FAD + L-Malate <-> FADH2 + Oxaloacetate  (cytosol)
   Genes: peg_1390

Biotin metabolism
1. Biotin:CoA ligase (AMP-forming) (rxn00792), EC 6.2.1.11, 6.3.4.10, 6.3.4.11
   PPi + Biotinyl-5-AMP -> BIOT + H+ + ATP  (cytosol)
   Genes: peg_1494

L-lysine biosynthesis I
1. L-Aspartate-4-semialdehyde hydro-lyase (adding pyruvate and (rxn01644), EC 4.2.1.52
   L-Aspartate4-semialdehyde + Pyruvate -> Dihydrodipicolinate + 2 H2O + H+  (cytosol)
   Genes: peg_382

enterobacterial common antigen biosynthesis
1. UDP-N-acetylglucosamine:undecaprenylphosphate N-acetylglucosamine -1-phosphate transferase (rxn08040), EC 2.7.8.33
   UDP-N-acetylglucosamine + Undecaprenylphosphate <-> Undecaprenyl diphospho N-acetyl-glucosamine + UMP  (cytosol)
   Genes: peg_104

Carbon fixation in photosynthetic organisms
1. D-Fructose 6-phosphate:D-glyceraldehyde-3-phosphate glycolaldehyde (rxn00785), EC 2.2.1.1
   D-fructose-6-phosphate + Glyceraldehyde3-phosphate <-> D-Xylulose5-phosphate + D-Erythrose4-phosphate  (cytosol)
   Genes: peg_554
2. Sedoheptulose 1,7-bisphosphate D-glyceraldehyde-3-phosphate-lyase (rxn01334), EC 4.1.2.-, 4.1.2.13
   Sedoheptulose 1,7-bisphosphate <-> D-Erythrose4-phosphate + Glycerone-phosphate  (cytosol)
   Genes: peg_1064

Tropane, piperidine and pyridine alkaloid biosynthesis
1. 2-Aminoadipate 6-semialdehyde (rxn01664), EC 1.4.1.18
   2-Aminoadipate 6-semialdehyde -> H2O + H+ + delta1-Piperideine-6-L-carboxylate  (cytosol)
   Genes: none (spontaneous)

rubber biosynthesis
1. Farnesyl diphosphate:Isopentenyl diphosphate farnesyl transferase (rxn03843), EC 2.5.1.-
   Isopentenyldiphosphate + Farnesyldiphosphate -> PPi + trans,trans,cis-Geranylgeranyl diphosphate  (cytosol)
   Genes: peg_9 or peg_1107

glycerol degradation V
1. Phosphoenolpyruvate:glycerone phosphotransferase (rxn00745), EC 2.7.1.121
   Glycerone + Phosphoenolpyruvate <-> Pyruvate + Glycerone-phosphate  (cytosol)
   Genes: peg_352 and peg_350 and peg_351

Phenylalanine metabolism
1. (S)-3-hydroxyacyl-CoA:NAD+ oxidoreductase (rxn04750), EC 1.1.1.157, 1.1.1.35
   (3S)-3-Hydroxyadipyl-CoA + NAD <-> H+ + NADH + 3-Oxoadipyl-CoA  (cytosol)
   Genes: peg_430
2. L-Phenylalanine:2-oxoglutarate aminotransferase (rxn00493), EC 2.6.1.1, 2.6.1.5, 2.6.1.57
   L-Phenylalanine + 2-Oxoglutarate <-> L-Glutamate + Phenylpyruvate  (cytosol)
   Genes: peg_2008 or peg_622

Taurine and hypotaurine metabolism
1. Acetyl-CoA:orthophosphate acetyltransferase (rxn00173), EC 2.3.1.8
   Phosphate + H+ + Acetyl-CoA <-> CoA + Acetylphosphate  (cytosol)
   Genes: peg_1384
2. ATP:acetate phosphotransferase (rxn00225), EC 2.7.2.1, 2.7.2.15
   Acetate + H+ + ATP <-> Acetylphosphate + ADP  (cytosol)
   Genes: peg_1385

poly(ribitol phosphate) wall teichoic acid biosynthesis I (B. subtilis)
1. UDP-N-acetyl-D-mannosamine:N-acetyl-beta-D- (rxn03852), EC 2.4.1.187
   UDP-N-acetyl-D-mannosamine + Undecaprenyl diphospho N-acetyl-glucosamine <-> N-Acetyl-beta-D-mannosaminyl-1,4-N-acetyl-D- glucosaminyldiphosphoundecaprenol + UDP  (cytosol)
   Genes: INITIAL

Nitrogen metabolism
1. Carbonic acid hydro-lyase (rxn00102), EC 4.2.1.1
   H2CO3 + H+ <-> CO2 + H2O  (cytosol)
   Genes: peg_1103
2. carbamate hydro-lyase (rxn05064), EC 3.5.1.110, 4.2.1.104
   Carbamate + 2 H+ <-> CO2 + NH3  (cytosol)
   Genes: none (spontaneous)

aerobic respiration I (cytochrome c)
1. NADH dehydrogenase (ubiquinone-8 ) (rxn08975), EC 1.6.5.2, 1.6.5.3, 1.6.5.9
   H+ + Ubiquinone-8 + NADH -> Ubiquinol-8 + NAD  (cytosol)
   Genes: peg_885
2. succinate dehydrogenase (irreversible) (rxn09272), EC 1.3.5.1, 1.3.99.1
   Succinate + Ubiquinone-8 <-> Ubiquinol-8 + Fumarate  (cytosol)
   Genes: peg_1472 and peg_1471 and peg_1470 and peg_1469

TCA cycle VII (acetate-producers)
1. Malate dehydrogenase (ubiquinone 8 as acceptor) (rxn08900), EC 1.1.5.4, 1.1.99.16
   L-Malate + Ubiquinone-8 <-> Ubiquinol-8 + Oxaloacetate  (cytosol)
   Genes: peg_1390

ophiobolin F biosynthesis
1. GGTT (rxn05287), EC 2.5.1.81
   Isopentenyldiphosphate + Geranylgeranyl diphosphate -> PPi + pendp  (cytosol)
   Genes: peg_1275 or peg_525 or peg_578

superpathway of histidine, purine, and pyrimidine biosynthesis
1. dihydoorotic acid dehydrogenase (quinone8) (rxn08335), EC 1.3.3.1, 1.3.5.2
   S-Dihydroorotate + Ubiquinone-8 -> Ubiquinol-8 + Orotate  (cytosol)
   Genes: peg_415

superpathway of chorismate metabolism
1. 1,4-dihydroxy-2-naphthoate octaprenyltransferase (rxn08333), EC 2.5.1.74
   Farnesylfarnesylgeraniol + 1-4-Dihydroxy-2-naphthoate + H+ -> CO2 + PPi + 2-Demethylmenaquinol 8  (cytosol)
   Genes: peg_1247
2. GTP 7,8-8,9-dihydrolase (rxn00299), EC 3.5.4.16
   GTP + H2O -> Formate + H+ + 7,8-Dihydroneopterin 3'-triphosphate  (cytosol)
   Genes: peg_1734

D-Alanine metabolism
1. L-Alanine racemase (rxn00283), EC 5.1.1.1
   L-Alanine <-> D-Alanine  (cytosol)
   Genes: peg_387 or peg_388 or peg_1602
2. D-AlanineD-Alanine ligase (ADP-forming) (rxn00851), EC 6.3.2.4
   2 D-Alanine + ATP -> Phosphate + Ala-Ala + H+ + ADP  (cytosol)
   Genes: peg_334

trehalose biosynthesis I
1. UDPglucose:D-glucose-6-phosphate 1-alpha-D-glucosyltransferase (rxn00605), EC 2.4.1.15
   D-glucose-6-phosphate + UDP-glucose <-> UDP + Trehalose 6-phosphate  (cytosol)
   Genes: peg_781

pentose phosphate pathway (oxidative branch) I
1. D-Glucose-6-phosphate:NADP+ 1-oxoreductase (rxn00604), EC 1.1.1.363, 1.1.1.49
   NADP + D-glucose-6-phosphate <-> NADPH + 6-phospho-D-glucono-1-5-lactone + H+  (cytosol)
   Genes: peg_551

Thiamine metabolism
1. ATP:thiamin-phosphate phosphotransferase (rxn00438), EC 2.7.4.16
   Thiamine phosphate + ATP <-> ADP + TPP  (cytosol)
   Genes: peg_336
2. 1-Deoxy-D-xylulose-5-phosphate pyruvate-lyase (carboxylating) (rxn03909), EC 2.2.1.7
   Pyruvate + Glyceraldehyde3-phosphate + H+ -> CO2 + 1-deoxy-D-xylulose5-phosphate  (cytosol)
   Genes: peg_429

pyruvate fermentation to hexanol (engineered)
1. acyl-CoA dehydrogenase (hexanoyl-CoA) (rxn10010), EC 1.3.1.44
   (2E)-Hexenoyl-CoA + H+ + NADH -> Hexanoyl-CoA + NAD  (cytosol)
   Genes: peg_969

long-chain fatty acid activation
1. fatty-acid--CoA ligase (octadecanoate) (rxn09449), EC 6.2.1.3
   CoA + H+ + ocdca + ATP -> PPi + AMP + strcoa  (cytosol)
   Genes: peg_7 or peg_560 or peg_1679
2. fatty-acid--CoA ligase (tetradecanoate) (rxn05736), EC 6.2.1.3
   CoA + H+ + Myristic acid + ATP -> PPi + AMP + Myristoyl-CoA  (cytosol)
   Genes: peg_7 or peg_560 or peg_1679

Glutathione metabolism
1. membrane alanyl aminopeptidase (rxn00650), EC 3.4.11.1, 3.4.11.2, 3.4.11.23
   Cys-Gly + H2O <-> L-Cysteine + Glycine  (cytosol)
   Genes: peg_374 or peg_1620 or peg_360 or peg_246 or peg_303

arsenic detoxification (mammals)
1. arsenite transporter via uniport (rxn05507)
   Arsenite [cytosol] <-> Arsenite [extracellular space]
   Genes: peg_783

Carbon fixation pathways in prokaryotes
1. Succinate:(acceptor) oxidoreductase (rxn00288), EC 1.3.99.1
   FAD + Succinate <-> FADH2 + Fumarate  (cytosol)
   Genes: peg_1472 and peg_1471 and peg_1470 and peg_1469

Butirosin and neomycin biosynthesis
1. FMNH2:NAD+ oxidoreductase (rxn03974), EC 1.5.1.-, 1.5.1.29, 1.5.1.39
   FMN + H+ + NADH -> NAD + flavin_mononucleotide reduced_C17H22N4O9P  (cytosol)
   Genes: peg_1395 or peg_1867
2. FMNH2:NADP+ oxidoreductase (rxn03975), EC 1.5.1.-, 1.5.1.29, 1.5.1.38
   NADPH + FMN + H+ -> NADP + flavin_mononucleotide reduced_C17H22N4O9P  (cytosol)
   Genes: peg_1395 or peg_1867

sedoheptulose bisphosphate bypass
1. ATP:Sedoheptulose 7-phosphate 1-phosphotransferase (rxn01343), EC 2.7.1.11
   Sedoheptulose7-phosphate + ATP <-> Sedoheptulose 1,7-bisphosphate + ADP  (cytosol)
   Genes: peg_148

ATP biosynthesis
1. ATP synthase (four protons for one ATP) (rxn10042), EC 3.6.3.14, 7.1.2.2
   Phosphate [cytosol] + 4 H+ [extracellular space] + ADP [cytosol] <-> H2O [cytosol] + 3 H+ [cytosol] + ATP [cytosol]
   Genes: peg_110 and peg_111 and peg_112 and peg_113 and peg_107 and peg_108 and peg_109 and peg_105 and peg_106

(aminomethyl)phosphonate degradation
1. Pyrophosphate phosphohydrolase (rxn00001), EC 3.6.1.1
   PPi + H2O -> 2 Phosphate + 2 H+  (cytosol)
   Genes: peg_1738

aminopropanol phosphate biosynthesis II
1. L-2-amino-3-oxobutanoate decarboxylation (spontaneous) (rxn02666)
   L-2-Amino-acetoacetate + H+ -> CO2 + Aminoacetone  (cytosol)
   Genes: none (spontaneous)

glycerol degradation I
1. glycerol transport in/out via diffusion reversible (rxn05581)
   Glycerol [cytosol] <-> Glycerol [extracellular space]
   Genes: peg_1461

1,3-propanediol biosynthesis (engineered)
1. D-glucose transport in via proton symport (rxn05573)
   H+ [extracellular space] + D-Glucose [extracellular space] <-> D-Glucose [cytosol] + H+ [cytosol]
   Genes: peg_296